Cardiolipin Biosynthesis CL(18:1(11Z)/20:4(5Z,8Z,11Z,14Z)/22:6(4Z,7Z,10Z,13Z,16Z,19Z)/22:6(4Z,7Z,10Z,13Z,16Z,19Z)) (SMP0028756, PW029633)

Organism: Homo sapiens
Category: Metabolic

Description
Cardiolipin (CL) is an important component of the inner mitochondrial membrane where it constitutes about 20% of the total lipid composition. It is essential for the optimal function of numerous enzymes that are involved in mitochondrial energy metabolism. (Wikipedia) Cardiolipin biosynthesis occurs mainly in the mitochondria, but there also exists an alternative synthesis route for CDP-diacylglycerol that takes place in the endoplasmic reticulum. This second route may supplement this pathway. All membrane-localized enzymes are coloured dark green in the image. First, dihydroxyacetone phosphate (or glycerone phosphate) from glycolysis is used by the cytosolic enzyme glycerol-3-phosphate dehydrogenase [NAD(+)] to synthesize sn-glycerol 3-phosphate. Second, the mitochondrial outer membrane enzyme glycerol-3-phosphate acyltransferase esterifies an acyl-group to the sn-1 position of sn-glycerol 3-phosphate to form 1-acyl-sn-glycerol 3-phosphate (lysophosphatidic acid or LPA). Third, the enzyme 1-acyl-sn-glycerol-3-phosphate acyltransferase converts LPA into phosphatidic acid (PA or 1,2-diacyl-sn-glycerol 3-phosphate) by esterifying an acyl-group to the sn-2 position of the glycerol backbone. PA is then transferred to the inner mitochondrial membrane to continue cardiolipin synthesis. Fourth, magnesium-dependent phosphatidate cytidylyltransferase catalyzes the conversion of PA into CDP-diacylglycerol. Fifth, CDP-diacylglycerol--glycerol-3-phosphate 3-phosphatidyltransferase synthesizes phosphatidylglycerophosphate (PGP). Sixth, phosphatidylglycerophosphatase and protein-tyrosine phosphatase dephosphorylates PGP to form phosphatidylglycerol (PG). Last, cardiolipin synthase catalyzes the synthesis of cardiolipin by transferring a phosphatidyl group from a second CDP-diacylglycerol to PG. It requires a divalent metal cation cofactor.

Reactions
1. NADH + Dihydroxyacetone phosphate + Hydrogen Ion => NAD + Glycerol 3-phosphate; catalysed by Glycerol-3-phosphate dehydrogenase [NAD(+)], cytoplasmic (GPD1)
2. Glycerol 3-phosphate + cis-Vaccenoyl-CoA => Coenzyme A + LPA(18:1(11Z)/0:0); catalysed by Glycerol-3-phosphate acyltransferase 1, mitochondrial (GPAM)
3. Arachidonyl-CoA + LPA(18:1(11Z)/0:0) => Coenzyme A + PA(18:1(11Z)/20:4(5Z,8Z,11Z,14Z)); catalysed by 1-acyl-sn-glycerol-3-phosphate acyltransferase epsilon (AGPAT5)
4. Cytidine triphosphate + PA(18:1(11Z)/20:4(5Z,8Z,11Z,14Z)) => CDP-DG(18:1(11Z)/20:4(5Z,8Z,11Z,14Z)) + Pyrophosphate; catalysed by Phosphatidate cytidylyltransferase 2 (CDS2); EC 2.7.7.41
5. CDP-DG(18:1(11Z)/20:4(5Z,8Z,11Z,14Z)) + Glycerol 3-phosphate => Cytidine monophosphate + PGP(18:1(11Z)/20:4(5Z,8Z,11Z,14Z)); catalysed by CDP-diacylglycerol--glycerol-3-phosphate 3-phosphatidyltransferase, mitochondrial (PGS1); EC 2.7.8.5
6. Water + PGP(18:1(11Z)/20:4(5Z,8Z,11Z,14Z)) => PG(18:1(11Z)/20:4(5Z,8Z,11Z,14Z)) + Phosphate; catalysed by Phosphatidylglycerophosphatase and protein-tyrosine phosphatase 1 (PTPMT1)
7. PG(18:1(11Z)/20:4(5Z,8Z,11Z,14Z)) + CDP-DG(22:6(4Z,7Z,10Z,13Z,16Z,19Z)/22:6(4Z,7Z,10Z,13Z,16Z,19Z)) => Cytidine monophosphate + CL(18:1(11Z)/20:4(5Z,8Z,11Z,14Z)/22:6(4Z,7Z,10Z,13Z,16Z,19Z)/22:6(4Z,7Z,10Z,13Z,16Z,19Z)); catalysed by Cardiolipin synthase (CRLS1)

Linked pathways
Glycolysis via Dihydroxyacetone phosphate

Proteins
Phosphatidate cytidylyltransferase 2 (CDS2, O95674); Cardiolipin synthase (CRLS1, Q9UJA2); CDP-diacylglycerol--glycerol-3-phosphate 3-phosphatidyltransferase, mitochondrial (PGS1, Q32NB8); Glycerol-3-phosphate acyltransferase 1, mitochondrial (GPAM, Q9HCL2); Glycerol-3-phosphate dehydrogenase [NAD(+)], cytoplasmic (GPD1, P21695); Phosphatidylglycerophosphatase and protein-tyrosine phosphatase 1 (PTPMT1, Q8WUK0); 1-acyl-sn-glycerol-3-phosphate acyltransferase epsilon (AGPAT5, Q9NUQ2)

Metabolites
Arachidonyl-CoA; CDP-DG(18:1(11Z)/20:4(5Z,8Z,11Z,14Z)); CDP-DG(22:6(4Z,7Z,10Z,13Z,16Z,19Z)/22:6(4Z,7Z,10Z,13Z,16Z,19Z)); CL(18:1(11Z)/20:4(5Z,8Z,11Z,14Z)/22:6(4Z,7Z,10Z,13Z,16Z,19Z)/22:6(4Z,7Z,10Z,13Z,16Z,19Z)); Coenzyme A; Cytidine monophosphate; Cytidine triphosphate; Dihydroxyacetone phosphate; Glycerol 3-phosphate; Hydrogen Ion; LPA(18:1(11Z)/0:0); NAD; NADH; PA(18:1(11Z)/20:4(5Z,8Z,11Z,14Z)); PG(18:1(11Z)/20:4(5Z,8Z,11Z,14Z)); PGP(18:1(11Z)/20:4(5Z,8Z,11Z,14Z)); Phosphate; Pyrophosphate; Water; cis-Vaccenoyl-CoA

References
PMID 16678169, PMID 21173190, PMID 22409430, PMID 18238778, PMID 16460752, PMID 24549054, PMID 7772607, PMID 14702039, PMID 17974005